bin48.mdl (vicru93/Community-scale-metabolic-modelling-in-AD): Histidine metabolism
Organism: an organism or community that the file does not name
10 reactions and 7 genes.
The model file names no subsystems; reactions are grouped by the subsystem or pathway that their identifiers have in BiGG, VMH, KEGG or MetaCyc, so a group may be only a fragment of its pathway.

reaction | equation | compartment | EC | gene rule | PMID
5-Amino-2-oxopentanoate:2-oxoglutarate aminotransferase | 2-Oxoglutarate + L-histidinol-phosphate ⇌ L-Glutamate + imidazole acetol-phosphate | cytosol | 2.6.1.9 | bin48.fa_assembly.RAST.CDS.1111_mRNA and bin48.fa_assembly.RAST.CDS.1111 | -
L-Histidinol-phosphate phosphohydrolase | H2O + L-histidinol-phosphate → Phosphate + L-Histidinol | cytosol | 3.1.3.15 | bin48.fa_assembly.RAST.CDS.1110 and bin48.fa_assembly.RAST.CDS.1109 | -
L-Histidinol:NAD+ oxidoreductase | NAD + L-Histidinol → L-Histidinal + NADH + H+ | cytosol | 1.1.1.23 | - | -
L-Histidinal:NAD+ oxidoreductase | H2O + NAD + L-Histidinal → NADH + 2 H+ + L-Histidine | cytosol | 1.1.1.23 | - | -
1-(5-phospho-D-ribosyl)-ATP:diphosphate phospho-alpha-D-ribosyl-transferase | ATP + PRPP → PPi + H+ + Phosphoribosyl-ATP | cytosol | 2.4.2.17 | - | -
Phosphoribosyl-ATP pyrophosphohydrolase | H2O + Phosphoribosyl-ATP → PPi + 2 H+ + Phosphoribosyl-AMP | cytosol | 3.6.1.31 | bin48.fa_assembly.RAST.CDS.789 | -
1-(5-phospho-D-ribosyl)-AMP 1,6-hydrolase | H2O + Phosphoribosyl-AMP ⇌ phosphoribosylformiminoaicar-phosphate | cytosol | 3.5.4.19 | bin48.fa_assembly.RAST.CDS.789 | -
N-(5'-Phospho-D-ribosylformimino)-5-amino-1- (5''-phospho-D-ribosyl)-4-imidazolecarboxamide ketol-isomerase | H+ + phosphoribosylformiminoaicar-phosphate → phosphoribulosylformimino-AICAR-phosphate | cytosol | 5.3.1.16 | - | -
Imidazole-glycerol-3-phosphate synthase | L-Glutamine + phosphoribulosylformimino-AICAR-phosphate → L-Glutamate + 2 H+ + D-erythro-imidazol-glycerol-phosphate + AICAR | cytosol | 4.1.3.-, 2.4.2.-, 4.3.2.10 | bin48.fa_assembly.RAST.CDS.790 and bin48.fa_assembly.RAST.CDS.790_mRNA | -
D-erythro-1-(Imidazol-4-yl)glycerol 3-phosphate hydro-lyase | D-erythro-imidazol-glycerol-phosphate → H2O + imidazole acetol-phosphate | cytosol | 4.2.1.19 | bin48.fa_assembly.RAST.CDS.1110 and bin48.fa_assembly.RAST.CDS.1109 | -